Purine synthesis in Jonquetella anthropi E3 33 E1
Subsystem of AGORA2 Jonquetella anthropi E3 33 E1, a genome-scale metabolic model of Jonquetella anthropi E3 33 E1, version 2.01. It holds 11 reactions and 11 genes.
Reactions are grouped by the subsystem they have in other AGORA2 strains.

- N6-(1,2-Dicarboxyethyl)-AMP <-> AMP + Fumarate in the cytoplasm. adenylsuccinate lyase (EC 4.3.2.2), encoded by GCWU000246_RS05715. Rhea 16856; KEGG R01083; MetaNetX MNXR95493.
- (S)-2-[5-Amino-1-(5-phospho-D-ribosyl)imidazole-4-carboxamido]succinate <-> 5-Amino-1-(5-Phospho-D-ribosyl)imidazole-4-carboxamide + Fumarate in the cytoplasm. adenylosuccinate lyase (EC 4.3.2.2), encoded by GCWU000246_RS05715. MetaNetX MNXR95494.
- 10-Formyltetrahydrofolate + 5-Amino-1-(5-Phospho-D-ribosyl)imidazole-4-carboxamide <-> 5-Formamido-1-(5-phospho-D-ribosyl)imidazole-4-carboxamide + 5,6,7,8-Tetrahydrofolate in the cytoplasm. Phosphoribosylaminoimidazolecarboxamide Formyltransferase (EC 2.1.2.3), encoded by GCWU000246_RS06990 and GCWU000246_RS06990. Rhea 22195; KEGG R04560; MetaNetX MNXR95639.
- Water + IMP <-> 5-Formamido-1-(5-phospho-D-ribosyl)imidazole-4-carboxamide in the cytoplasm. IMP Cyclohydrolase (EC 2.1.2.3, 3.5.4.10), encoded by GCWU000246_RS06990 and GCWU000246_RS06990. Rhea 18448; KEGG R01127; MetaNetX MNXR100783.
- L-glutamine + Water + 5-Phospho-alpha-D-ribose 1-diphosphate -> L-glutamate + Diphosphate + 5-Phospho-beta-D-ribosylamine in the cytoplasm. Glutamine Phosphoribosyldiphosphate Amidotransferase (EC 2.4.2.14), encoded by GCWU000246_RS06975. Rhea 14908; KEGG R01072; MetaNetX MNXR100287.
- ATP + Glycine + 5-Phospho-beta-D-ribosylamine -> ADP + N1-(5-Phospho-D-ribosyl)glycinamide + proton + hydrogenphosphate in the cytoplasm. phosphoribosylglycinamide synthetase (EC 6.3.4.13), encoded by GCWU000246_RS06995. MetaNetX MNXR69784.
- 10-Formyltetrahydrofolate + N1-(5-Phospho-D-ribosyl)glycinamide -> N2-Formyl-N1-(5-phospho-D-ribosyl)glycinamide + proton + 5,6,7,8-Tetrahydrofolate in the cytoplasm. phosphoribosylglycinamide formyltransferase, irreversible (EC 2.1.2.2), encoded by GCWU000246_RS06985. MetaNetX MNXR2551.
- ATP + N2-Formyl-N1-(5-phospho-D-ribosyl)glycinamide + L-glutamine + Water -> ADP + 2-(Formamido)-N1-(5-phospho-D-ribosyl)acetamidine + L-glutamate + proton + hydrogenphosphate in the cytoplasm. Phosphoribosylformylglycinamidine Synthase (EC 6.3.5.3), encoded by GCWU000246_RS06970 and GCWU000246_RS06960 and GCWU000246_RS06965. MetaNetX MNXR103165.
- ATP + 2-(Formamido)-N1-(5-phospho-D-ribosyl)acetamidine -> ADP + 5-amino-1-(5-phospho-D-ribosyl)imidazole + 2 proton + hydrogenphosphate in the cytoplasm. phosphoribosylaminoimidazole synthase (EC 6.3.3.1), encoded by GCWU000246_RS06980. MetaNetX MNXR103157.
- 5-amino-1-(5-phospho-D-ribosyl)imidazole + ATP + Bicarbonate -> 5-amino-1-(5-phospho-D-ribosyl)imidazole-4-carboxylate + ADP + proton + hydrogenphosphate in the cytoplasm. Phosphoribosylaminoimidazole carboxylase (EC 4.1.1.21), encoded by unknown gene and GCWU000246_RS07000. MetaNetX MNXR79878.
- 5-amino-1-(5-phospho-D-ribosyl)imidazole-4-carboxylate + L-aspartate + ATP -> (S)-2-[5-Amino-1-(5-phospho-D-ribosyl)imidazole-4-carboxamido]succinate + ADP + proton + hydrogenphosphate in the cytoplasm. phosphoribosylaminoimidazolesuccinocarboxamide synthase (EC 6.3.2.6), encoded by GCWU000246_RS06955. MetaNetX MNXR103158.